One subsystem of Lactobacillus rhamnosus strain 4B15 (Tjmoutinho/Lactobacillus), a genome-scale metabolic model of Lacticaseibacillus rhamnosus: 5 reactions and 7 genes.
The model file names no subsystems; reactions are grouped by the subsystem or pathway that their identifiers have in BiGG, VMH, KEGG or MetaCyc, so a group may be only a fragment of its pathway.

reaction | equation | compartment | EC | gene rule | PMID
L-cysteinylglycine dipeptidase | H2O + Cys-Gly <-> Glycine + L-Cysteine | cytosol | 3.4.11.1, 3.4.11.2, 3.4.11.23 | (47715_._288_._peg_._352 or 47715_._288_._peg_._353) or (47715_._288_._peg_._1094 or 47715_._288_._peg_._2790) | -
L-Glutamate:L-cysteine gamma-ligase (ADP-forming) | ATP + L-Glutamate + L-Cysteine -> ADP + Phosphate + H+ + gamma-Glutamylcysteine | cytosol | 6.3.2.2 | 47715_._288_._peg_._176 | -
glutathione gamma-glutamylaminopeptidase | L-Glutamate + Cys-Gly -> H2O + GSH | cytosol | 2.3.2.2, 3.4.19.13 | - | -
Glutathione:hydrogen-peroxide oxidoreductase | H2O2 + 2 GSH -> 2 H2O + Oxidized glutathione | cytosol | 1.11.1.9 | 47715_._288_._peg_._570 or 47715_._288_._peg_._570 | -
Thiosulfate:thiol sulfurtransferase | 2 GSH + H2S2O3 <-> H+ + Sulfite + Oxidized glutathione + H2S | cytosol | 2.8.1.3 | 47715_._288_._peg_._84 | -

Subsystem: Glutathione metabolism